# Teichoic acid biosynthesis - Campylobacter coli RM5611
KEGG pathway ccoi00552
Organism: Campylobacter coli RM5611 (Prokaryotes > Bacteria > Campylobacterota > Campylobacter)
The steps and any description are KEGG's general ones. This genome's genes are matched to them by orthology.
Class: Metabolism > Glycan biosynthesis and metabolism

Teichoic acids (TAs) are a class of cell surface glycopolymers found in the cell wall of Gram-positive bacteria. They are anionic polymers consisting of glycerol phosphate (GroP) or ribitol phosphate (RboP) repeat units linked by phosphodiester bonds. There are two types of teichoic acids: wall teichoic acid (WTA), which is attached to peptidoglycan by a disaccharide linkage unit, and lipoteichoic acid (LTA), which is attached to the plasma membrane by the Glc-DAG anchor. The repat units of both WTA and LTA may further be modified by glycosyl residues and/or D-alanine esters, generating structural variations.

Reactions
  di-trans,poly-cis-Undecaprenyl diphosphate => di-trans,poly-cis-Undecaprenyl phosphate. di-trans,poly-cis-Undecaprenyl diphosphate + H2O <=> di-trans,poly-cis-Undecaprenyl phosphate + Orthophosphate (R05627, EC 3.6.1.27). Catalysed by undecaprenyl-diphosphatase: YSU_07815.
